Tyrosine metabolism in an organism or community that the file does not name
Subsystem of 1234_or_mb1_mdr_rdr_dp_mb2_lib_bz_fix (JorgeAEP/JorgeEspejel_MasterThesis), a genome-scale metabolic model of an organism or community that the file does not name. It holds 6 reactions and 6 genes.
The model file names no subsystems; reactions are grouped by the subsystem or pathway that their identifiers have in BiGG, VMH, KEGG or MetaCyc, so a group may be only a fragment of its pathway.

1. 4 Hydroxyphenylpyruvateoxygen oxidoreductase (34HPPOR), EC 1.13.11.27
   3-(4-Hydroxyphenyl)pyruvate + O2 => CO2 + Homogentisate  (cytosol)
   Genes: ECPGAH_03525

2. Homogentisateoxygen 1 2 oxidoreductase  decyclizing (HGNTOR), EC 1.13.11.5
   Homogentisate + O2 => 4 Maleylacetoacetate + H+  (cytosol)
   Genes: ECPGAH_03528

3. Maleylacetoacetate isomerase (MACACI), EC 5.2.1.2
   4 Maleylacetoacetate => 4 Fumarylacetoacetate  (cytosol)
   Genes: ECPGAH_03530 or ECPGAH_04714

4. Fumarylacetoacetase (FUMAC), EC 3.7.1.2
   4 Fumarylacetoacetate + H2O => Acetoacetate + Fumarate + H+  (cytosol)

5. 2-hydroxyhepta-2,4-diene-1,7-dioate isomerase (HHDDI)
   2-Hydroxyhepta-2-4-dienedioate <=> 2-Oxohept-3-ene-1,7-dioate  (cytosol)
   Genes: ECPGAH_01759

6. 2-oxo-hept-3-ene-1,7-dioate hydratase (OHEDH), EC 4.2.1.-
   2-Oxohept-3-ene-1,7-dioate + H2O => 2,4-Dihydroxyhept-2-enedioate  (cytosol)
   Genes: ECPGAH_05375